Pentose phosphate pathway in Limosilactobacillus reuteri
Subsystem of Lactobacillus reuteri strain TMW1.656 (Tjmoutinho/Lactobacillus), a genome-scale metabolic model of Limosilactobacillus reuteri. It holds 15 reactions and 19 genes.
The model file names no subsystems; reactions are grouped by the subsystem or pathway that their identifiers have in BiGG, VMH, KEGG or MetaCyc, so a group may be only a fragment of its pathway.

1. ATP:D-ribose 5-phosphotransferase, EC 2.7.1.15
   ATP + D-Ribose <-> ADP + H+ + ribose-5-phosphate  (cytosol)
   Genes: 1598__SBML_DOT[SBML_DOT__peg_._1117 or 1598__SBML_DOT[SBML_DOT__peg_._232

2. ATP:D-ribose-5-phosphate diphosphotransferase, EC 2.7.6.1
   ATP + ribose-5-phosphate <-> AMP + H+ + PRPP  (cytosol)
   Genes: 1598__SBML_DOT[SBML_DOT__peg_._1999 or 1598__SBML_DOT[SBML_DOT__peg_._515

3. D-Ribose 1,5-phosphomutase, EC 5.4.2.2, 5.4.2.7
   Ribose 1-phosphate <-> ribose-5-phosphate  (cytosol)
   Genes: (1598__SBML_DOT[SBML_DOT__peg_._1478 or 1598__SBML_DOT[SBML_DOT__peg_._1887 or 1598__SBML_DOT[SBML_DOT__peg_._1950) or 1598__SBML_DOT[SBML_DOT__peg_._1839

4. ATP:2-dehydro-3-deoxy-D-gluconate 6-phosphotransferase, EC 2.7.1.178, 2.7.1.45
   ATP + 2-keto-3-deoxygluconate <-> ADP + H+ + 2-Keto-3-deoxy-6-phosphogluconate  (cytosol)
   Genes: 1598__SBML_DOT[SBML_DOT__peg_._1100 or 1598__SBML_DOT[SBML_DOT__peg_._471

5. 2-Deoxy-D-ribose 1-phosphate 1,5-phosphomutase, EC 5.4.2.7
   deoxyribose-1-phosphate <-> deoxyribose-5-phosphate  (cytosol)
   Genes: 1598__SBML_DOT[SBML_DOT__peg_._1478 or 1598__SBML_DOT[SBML_DOT__peg_._1887 or 1598__SBML_DOT[SBML_DOT__peg_._1950

6. 2-deoxy-D-ribose-5-phosphate acetaldehyde-lyase (D-glyceraldehyde-3-phosphate-forming), EC 4.1.2.4
   deoxyribose-5-phosphate <-> Acetaldehyde + Glyceraldehyde3-phosphate  (cytosol)
   Genes: 1598__SBML_DOT[SBML_DOT__peg_._1886

7. Sedoheptulose-7-phosphate:D-glyceraldehyde-3-phosphate glycolaldehyde transferase, EC 2.2.1.1
   Glyceraldehyde3-phosphate + Sedoheptulose7-phosphate -> ribose-5-phosphate + D-Xylulose5-phosphate  (cytosol)

8. D-Ribulose-5-phosphate 3-epimerase, EC 5.1.3.1
   D-Ribulose5-phosphate <-> D-Xylulose5-phosphate  (cytosol)
   Genes: 1598__SBML_DOT[SBML_DOT__peg_._981 or 1598__SBML_DOT[SBML_DOT__peg_._1196

9. D-Xylulose 5-phosphate D-glyceraldehyde-3-phosphate-lyase (adding phosphate; acetyl-phosphate-forming), EC 4.1.2.22, 4.1.2.9
   Phosphate + D-Xylulose5-phosphate -> H2O + Glyceraldehyde3-phosphate + Acetylphosphate  (cytosol)
   Genes: 1598__SBML_DOT[SBML_DOT__peg_._1565

10. Deoxyribokinase, EC 2.7.1.15
   ADP + H+ + deoxyribose-5-phosphate <-> ATP + Thyminose  (cytosol)
   Genes: 1598__SBML_DOT[SBML_DOT__peg_._1117 or 1598__SBML_DOT[SBML_DOT__peg_._232

11. ATP:D-Gluconate 6-phosphotransferase, EC 2.7.1.12
   ATP + GLCN <-> ADP + H+ + 6-Phospho-D-gluconate  (cytosol)
   Genes: (1598__SBML_DOT[SBML_DOT__peg_._708 or 1598__SBML_DOT[SBML_DOT__peg_._774) or (1598__SBML_DOT[SBML_DOT__peg_._708 or 1598__SBML_DOT[SBML_DOT__peg_._774)

12. 6-Phospho-D-gluconate:NADP+ 2-oxidoreductase (decarboxylating), EC 1.1.1.351, 1.1.1.44
   NADP + 6-Phospho-D-gluconate -> NADPH + CO2 + D-Ribulose5-phosphate  (cytosol)
   Genes: 1598__SBML_DOT[SBML_DOT__peg_._1586

13. D-ribose-5-phosphate aldose-ketose-isomerase, EC 5.3.1.6
   D-Ribulose5-phosphate -> ribose-5-phosphate  (cytosol)

14. beta-D-Glucose-6-phosphate:NADP+ 1-oxoreductase, EC 1.1.1.49
   NADP + beta-D-Glucose 6-phosphate <-> NADPH + H+ + 6-phospho-D-glucono-1-5-lactone  (cytosol)
   Genes: 1598__SBML_DOT[SBML_DOT__peg_._1585

15. 6-Phospho-D-glucono-1,5-lactone lactonohydrolase, EC 3.1.1.31
   H2O + 6-phospho-D-glucono-1-5-lactone -> H+ + 6-Phospho-D-gluconate  (cytosol)
   Genes: 1598__SBML_DOT[SBML_DOT__peg_._483

Genes: 1598__SBML_DOT[SBML_DOT__peg_._1117, 1598__SBML_DOT[SBML_DOT__peg_._232, 1598__SBML_DOT[SBML_DOT__peg_._1100, 1598__SBML_DOT[SBML_DOT__peg_._471, 1598__SBML_DOT[SBML_DOT__peg_._981, 1598__SBML_DOT[SBML_DOT__peg_._1196, 1598__SBML_DOT[SBML_DOT__peg_._483, 1598__SBML_DOT[SBML_DOT__peg_._1478, 1598__SBML_DOT[SBML_DOT__peg_._1887, 1598__SBML_DOT[SBML_DOT__peg_._1950, 1598__SBML_DOT[SBML_DOT__peg_._1886, 1598__SBML_DOT[SBML_DOT__peg_._1999, 1598__SBML_DOT[SBML_DOT__peg_._515, 1598__SBML_DOT[SBML_DOT__peg_._1586, 1598__SBML_DOT[SBML_DOT__peg_._1565, 1598__SBML_DOT[SBML_DOT__peg_._708, 1598__SBML_DOT[SBML_DOT__peg_._774, 1598__SBML_DOT[SBML_DOT__peg_._1585, 1598__SBML_DOT[SBML_DOT__peg_._1839